Transport in Mesomycoplasma hyopneumoniae J
Subsystem of KBase model GCF_000008205.1, a genome-scale metabolic model of Mesomycoplasma hyopneumoniae J. It holds 33 reactions and 9 genes.
The model file names no subsystems; reactions are grouped by the subsystem or pathway that their identifiers have in BiGG, VMH, KEGG or MetaCyc, so a group may be only a fragment of its pathway.

- H2O [cytosol] + ATP [cytosol] + L-alanylglycine [extracellular space] → ADP [cytosol] + Phosphate [cytosol] + H+ [cytosol] + L-alanylglycine [cytosol]. oligopeptide-transporting ATPase (EC 3.6.3.23, 3.A.1.5.-), encoded by (MHJ_RS02670 and MHJ_RS01135) or MHJ_RS01140 or MHJ_RS01155.
- H2O [cytosol] + ATP [cytosol] + ala-L-Thr-L [extracellular space] → ADP [cytosol] + Phosphate [cytosol] + H+ [cytosol] + ala-L-Thr-L [cytosol]. Dipeptide transport via ABC system (ala-thr) (EC 3.A.1.5.-), encoded by (MHJ_RS02670 and MHJ_RS01135) or MHJ_RS01140 or MHJ_RS01155.
- H2O [cytosol] + ATP [cytosol] + ala-L-glu-L [extracellular space] → ADP [cytosol] + Phosphate [cytosol] + H+ [cytosol] + ala-L-glu-L [cytosol]. Dipeptide transport via ABC system (ala-glu) (EC 3.A.1.5.-), encoded by (MHJ_RS02670 and MHJ_RS01135) or MHJ_RS01140 or MHJ_RS01155.
- Phosphoenolpyruvate [cytosol] + Salicin [extracellular space] ⇌ Pyruvate [cytosol] + Salicin-6P [cytosol]. salicin transport via PEP:Pyr PTS, encoded by ptsP [MHJ_RS02510].
- H+ [extracellular space] + chromate [cytosol] ⇌ H+ [cytosol] + chromate [extracellular space]. chromate transport out via proton antiport (EC 2.A.51.-.-), encoded by MHJ_RS00795 and MHJ_RS00790.
- H2O [cytosol] + ATP [cytosol] + Cys-Gly [extracellular space] → ADP [cytosol] + Phosphate [cytosol] + H+ [cytosol] + Cys-Gly [cytosol]. oligopeptide-transporting ATPase (EC 3.6.3.23, 3.A.1.5.-), encoded by (MHJ_RS02670 and MHJ_RS01135) or MHJ_RS01140 or MHJ_RS01155.
- H2O [cytosol] + ATP [cytosol] + Gly-Met [extracellular space] → ADP [cytosol] + Phosphate [cytosol] + H+ [cytosol] + Gly-Met [cytosol]. oligopeptide-transporting ATPase (EC 3.6.3.23, 3.A.1.5.-), encoded by (MHJ_RS02670 and MHJ_RS01135) or MHJ_RS01140 or MHJ_RS01155.
- H2O [cytosol] + ATP [cytosol] + ala-L-asp-L [extracellular space] → ADP [cytosol] + Phosphate [cytosol] + H+ [cytosol] + ala-L-asp-L [cytosol]. oligopeptide-transporting ATPase (EC 3.6.3.23, 3.A.1.5.-), encoded by (MHJ_RS02670 and MHJ_RS01135) or MHJ_RS01140 or MHJ_RS01155.
- H2O [cytosol] + ATP [cytosol] + Gly-Phe [extracellular space] → ADP [cytosol] + Phosphate [cytosol] + H+ [cytosol] + Gly-Phe [cytosol]. Gly-Phe ABC transporters (EC 3.A.1.5.-), encoded by (MHJ_RS02670 and MHJ_RS01135) or MHJ_RS01140 or MHJ_RS01155.
- H2O [cytosol] + ATP [cytosol] + Gly-Cys [extracellular space] → ADP [cytosol] + Phosphate [cytosol] + H+ [cytosol] + Gly-Cys [cytosol]. Gly-Cys ABC transporters (EC 3.A.1.5.-), encoded by (MHJ_RS02670 and MHJ_RS01135) or MHJ_RS01140 or MHJ_RS01155.
- H2O [cytosol] + ATP [cytosol] + Gly-Gln [extracellular space] → ADP [cytosol] + Phosphate [cytosol] + H+ [cytosol] + Gly-Gln [cytosol]. oligopeptide-transporting ATPase (EC 3.6.3.23, 3.A.1.5.-), encoded by (MHJ_RS02670 and MHJ_RS01135) or MHJ_RS01140 or MHJ_RS01155.
- H2O [cytosol] + ATP [cytosol] + Mg [extracellular space] → ADP [cytosol] + Phosphate [cytosol] + H+ [cytosol] + Mg [cytosol]. Mg2+-importing ATPase (EC 3.6.3.2, 7.2.2.m), no gene assigned.
- H2O [cytosol] + ATP [cytosol] + Thyminose [extracellular space] → ADP [cytosol] + Phosphate [cytosol] + H+ [cytosol] + Thyminose [cytosol]. monosaccharide-transporting ATPase (EC 3.6.3.17), encoded by MHJ_RS02730 and MHJ_RS03225.
- H2O [cytosol] + ATP [cytosol] + Gly-Tyr [extracellular space] → ADP [cytosol] + Phosphate [cytosol] + H+ [cytosol] + Gly-Tyr [cytosol]. Gly-Try ABC transporters (EC 3.A.1.5.-), encoded by (MHJ_RS02670 and MHJ_RS01135) or MHJ_RS01140 or MHJ_RS01155.
- H2O [cytosol] + ATP [cytosol] + Ala-Leu [extracellular space] → ADP [cytosol] + Phosphate [cytosol] + H+ [cytosol] + Ala-Leu [cytosol]. oligopeptide-transporting ATPase (EC 3.6.3.23, 3.A.1.5.-), encoded by (MHJ_RS02670 and MHJ_RS01135) or MHJ_RS01140 or MHJ_RS01155.
- H2O [cytosol] + ATP [cytosol] + gly-asp-L [extracellular space] → ADP [cytosol] + Phosphate [cytosol] + H+ [cytosol] + gly-asp-L [cytosol]. oligopeptide-transporting ATPase (EC 3.6.3.23), encoded by (MHJ_RS02670 and MHJ_RS01135) or MHJ_RS01140 or MHJ_RS01155.
- H2O [cytosol] + ATP [cytosol] + gly-pro-L [extracellular space] → ADP [cytosol] + Phosphate [cytosol] + H+ [cytosol] + gly-pro-L [cytosol]. Dipeptide transport via ABC system (gly-pro-L) (EC 3.A.1.5.-), encoded by (MHJ_RS02670 and MHJ_RS01135) or MHJ_RS01140 or MHJ_RS01155.
- H2O [cytosol] + ATP [cytosol] + D-Ribose [cytosol] → ADP [cytosol] + Phosphate [cytosol] + H+ [cytosol] + D-Ribose [extracellular space]. D-ribose transport out via ABC system (EC 3.A.1.2.-), encoded by MHJ_RS02730 and MHJ_RS03225.
- H2O [cytosol] + ATP [cytosol] + Gly-Leu [extracellular space] → ADP [cytosol] + Phosphate [cytosol] + H+ [cytosol] + Gly-Leu [cytosol]. Gly-Leu ABC transporters (EC 3.A.1.5.-), encoded by (MHJ_RS02670 and MHJ_RS01135) or MHJ_RS01140 or MHJ_RS01155.
- O2 [extracellular space] ⇌ O2 [cytosol]. O2 transport via diffusion, no gene assigned.
- H2O [cytosol] + ATP [cytosol] + gly-glu-L [extracellular space] → ADP [cytosol] + Phosphate [cytosol] + H+ [cytosol] + gly-glu-L [cytosol]. Dipeptide transport via ABC system (gly-glu), encoded by (MHJ_RS02670 and MHJ_RS01135) or MHJ_RS01140 or MHJ_RS01155.
- H2O [cytosol] + ATP [cytosol] + Ala-Gln [extracellular space] → ADP [cytosol] + Phosphate [cytosol] + H+ [cytosol] + Ala-Gln [cytosol]. oligopeptide-transporting ATPase (EC 3.6.3.23, 3.A.1.5.-), encoded by (MHJ_RS02670 and MHJ_RS01135) or MHJ_RS01140 or MHJ_RS01155.
- H2O [cytosol] + ATP [cytosol] + met-L-ala-L [extracellular space] → ADP [cytosol] + Phosphate [cytosol] + H+ [cytosol] + met-L-ala-L [cytosol]. Dipeptide transport via ABC system (met-ala) (EC 3.A.1.5.-), encoded by (MHJ_RS02670 and MHJ_RS01135) or MHJ_RS01140 or MHJ_RS01155.
- H2O [cytosol] + ATP [cytosol] + gly-asn-L [extracellular space] → ADP [cytosol] + Phosphate [cytosol] + H+ [cytosol] + gly-asn-L [cytosol]. Dipeptide transport via ABC system (gly-asn) (EC 3.A.1.5.-), encoded by (MHJ_RS02670 and MHJ_RS01135) or MHJ_RS01140 or MHJ_RS01155.
- H2O [cytosol] + ATP [cytosol] + Ala-His [extracellular space] → ADP [cytosol] + Phosphate [cytosol] + H+ [cytosol] + Ala-His [cytosol]. oligopeptide-transporting ATPase (EC 3.6.3.23, 3.A.1.5.-), encoded by (MHJ_RS02670 and MHJ_RS01135) or MHJ_RS01140 or MHJ_RS01155.
- CO2 [extracellular space] ⇌ CO2 [cytosol]. CO2 transporter via diffusion, no gene assigned.
- N2 [cytosol] → N2 [extracellular space]. Nitrogen exchange, diffusion, no gene assigned.
- Cl- [extracellular space] → Cl- [cytosol]. chlorideion transport out via diffusion, no gene assigned.
- Sulfate [extracellular space] + H+ [extracellular space] → Sulfate [cytosol] + H+ [cytosol]. sulfate transport in via proton symport (EC 2.A.53.-.-), no gene assigned.
- NH3 [extracellular space] + K+ [cytosol] → NH3 [cytosol] + K+ [extracellular space]. ammonium transport out via K+ antiport, no gene assigned.
- Zn2+ [extracellular space] + H+ [cytosol] + K+ [cytosol] → Zn2+ [cytosol] + H+ [extracellular space] + K+ [extracellular space]. ZN2t4, no gene assigned.
- 2 Phosphate [extracellular space] + D-glucose-6-phosphate [cytosol] → 2 Phosphate [cytosol] + D-glucose-6-phosphate [extracellular space]. Glucose-6-phosphate transport via phosphate antiport, no gene assigned.
- Co2+ [extracellular space] → Co2+ [cytosol]. cobalt transport in/out via permease (no H+), no gene assigned.

Genes: MHJ_RS02670, MHJ_RS01135, MHJ_RS01140, MHJ_RS01155, ptsP, MHJ_RS00795, MHJ_RS00790, MHJ_RS02730, MHJ_RS03225